# De Novo Triacylglycerol Biosynthesis TG(22:0/18:0/18:1(11Z)) (SMP0153119, PW154788)

Organism: Bos taurus
Category: Metabolite Pathway / Metabolic
Propagated by homology from SMP0019548

## Reactions among these elements
1. Dihydroxyacetone phosphate + NADH => Glycerol 3-phosphate + NAD; catalyst: Glycerol-3-phosphate dehydrogenase [NAD(+)], cytoplasmic (GPD1)
2. Docosanoyl-CoA + Glycerol 3-phosphate => Coenzyme A + LysoPA(22:0/0:0); catalyst: Glycerol-3-phosphate acyltransferase (GNPAT)
3. LysoPA(22:0/0:0) + Stearoyl-CoA => Coenzyme A + PA(22:0/18:0); catalyst: 1-Acyl-sn-glycerol-3-phosphate acyltransferase (AGPAT1)
4. PA(22:0/18:0) + Water => DG(22:0/18:0/0:0) + Phosphate; catalyst: Phosphatidate phosphatase
5. DG(22:0/18:0/0:0) + cis-Vaccenoyl-CoA => TG(22:0/18:0/18:1(11Z)) + Coenzyme A; catalyst: Diacylglycerol O-acyltransferase

## Proteins
Glycerol-3-phosphate dehydrogenase [NAD(+)], cytoplasmic (GPD1, Q5EA88)

## Metabolites
cis-Vaccenoyl-CoA; Coenzyme A; DG(22:0/18:0/0:0); Dihydroxyacetone phosphate; Docosanoyl-CoA; Glycerol 3-phosphate; Hydrogen Ion; LysoPA(22:0/0:0); NAD; NADH; PA(22:0/18:0); Phosphate; Stearoyl-CoA; TG(22:0/18:0/18:1(11Z)); Water

## Summary
A triglyceride (TG, triacylglycerol, TAG, or triacylglyceride) is an ester derived from glycerol and three fatty acids. Triglycerides are the main constituents of body fat in humans and other animals, as well as vegetable fat. They are also present in the blood to enable the bidirectional transference of adipose fat and blood glucose from the liver, and are a major component of human skin oils. (Wikipedia) De novo biosynthesis of triglycerides is also known as the phosphatidic acid pathway, and it is mainly associated with the liver and adipose tissue. All membrane-localized enzymes are coloured dark green in the image. First, dihydroxyacetone phosphate (or glycerone phosphate) from glycolysis is used by the cytosolic enzyme glycerol-3-phosphate dehydrogenase [NAD(+)] to synthesize sn-glycerol 3-phosphate. Second, the mitochondrial outer membrane enzyme glycerol-3-phosphate acyltransferase esterifies an acyl-group to the sn-1 position of sn-glycerol 3-phosphate to form 1-acyl-sn-glycerol 3-phosphate (lysophosphatidic acid or LPA). The next three steps are localized to the endoplasmic reticulum membrane. The enzyme 1-acyl-sn-glycerol-3-phosphate acyltransferase converts LPA into phosphatidic acid (1,2-diacyl-sn-glycerol 3-phosphate) by esterifying an acyl-group to the sn-2 position of the glycerol backbone. Next, magnesium-dependent phosphatidate phosphatase catalyzes the conversion of phosphatidic acid into diacylglycerol. Last, the enzyme diacylglycerol O-acyltransferase synthesizes triacylglycerol from diacylglycerol and a fatty acyl-CoA.

## References
PMID 16305752, PMID 16276094, PMID 11860120, PMID 19393038, PMID 11827942, PMID 12077321